Histidine metabolism in an organism or community that the file does not name
Subsystem of GCF_015550705.1 (pascalaldo/bigg_models_data), a genome-scale metabolic model of an organism or community that the file does not name. It holds 11 reactions and 13 genes.
The model file names no subsystems; reactions are grouped by the subsystem or pathway that their identifiers have in BiGG, VMH, KEGG or MetaCyc, so a group may be only a fragment of its pathway.

1. Allantoate amidinohydrolase  reversible, EC 3.5.3.4
   Allantoate + H2O ⇌ (-)-Ureidoglycolate + Urea  (cytosol)

2. Phosphoribosylpyrophosphate synthetase, EC 2.7.6.1
   ATP + Alpha-D-Ribose 5-phosphate ⇌ AMP + H+ + 5-Phospho-alpha-D-ribose 1-diphosphate  (cytosol)
   Genes: CLOINNGCF_015550705_12325

3. ATP phosphoribosyltransferase, EC 2.4.2.17
   ATP + 5-Phospho-alpha-D-ribose 1-diphosphate → Diphosphate + 1-(5-Phosphoribosyl)-ATP  (cytosol)
   Genes: CLOINNGCF_015550705_02450

4. Phosphoribosyl-ATP pyrophosphatase, EC 3.6.1.31
   H2O + 1-(5-Phosphoribosyl)-ATP → H+ + Diphosphate + 1-(5-Phosphoribosyl)-AMP  (cytosol)
   Genes: CLOINNGCF_015550705_02490

5. Phosphoribosyl-AMP cyclohydrolase, EC 3.5.4.19
   H2O + 1-(5-Phosphoribosyl)-AMP → 1-(5-Phosphoribosyl)-5-[(5-phosphoribosylamino)methylideneamino]imidazole-4-carboxamide  (cytosol)
   Genes: CLOINNGCF_015550705_02485 or CLOINNGCF_015550705_02490

6. 1-(5-phosphoribosyl)-5-[(5-phosphoribosylamino)methylideneamino)imidazole-4-carboxamide isomerase, EC 5.3.1.16
   1-(5-Phosphoribosyl)-5-[(5-phosphoribosylamino)methylideneamino]imidazole-4-carboxamide ⇌ 5-[(5-phospho-1-deoxyribulos-1-ylamino)methylideneamino]-1-(5-phosphoribosyl)imidazole-4-carboxamide  (cytosol)
   Genes: CLOINNGCF_015550705_02475

7. Imidazole-glycerol-3-phosphate synthase, EC 2.4.2.-, 4.1.3.-
   L-Glutamine + 5-[(5-phospho-1-deoxyribulos-1-ylamino)methylideneamino]-1-(5-phosphoribosyl)imidazole-4-carboxamide → 5-Amino-1-(5-Phospho-D-ribosyl)imidazole-4-carboxamide + D-erythro-1-(Imidazol-4-yl)glycerol 3-phosphate + L-Glutamate + H+  (cytosol)
   Genes: CLOINNGCF_015550705_02470 or CLOINNGCF_015550705_02480 or (CLOINNGCF_015550705_02470 and CLOINNGCF_015550705_02480)

8. Imidazoleglycerol-phosphate dehydratase, EC 4.2.1.19
   D-erythro-1-(Imidazol-4-yl)glycerol 3-phosphate → H2O + 3-(Imidazol-4-yl)-2-oxopropyl phosphate  (cytosol)
   Genes: CLOINNGCF_015550705_02465

9. Histidinol-phosphate transaminase, EC 2.6.1.9
   L-Glutamate + 3-(Imidazol-4-yl)-2-oxopropyl phosphate → 2-Oxoglutarate + L-Histidinol phosphate  (cytosol)
   Genes: CLOINNGCF_015550705_02460

10. Histidinol-phosphatase, EC 3.1.3.15
   H2O + L-Histidinol phosphate → L-Histidinol + Phosphate  (cytosol)
   Genes: CLOINNGCF_015550705_01150 or CLOINNGCF_015550705_02465 or CLOINNGCF_015550705_08775 or CLOINNGCF_015550705_09395

11. Histidinol dehydrogenase, EC 1.1.1.23
   H2O + L-Histidinol + 2 NAD+ → 3 H+ + L-Histidine + 2 NADH  (cytosol)
   Genes: CLOINNGCF_015550705_02455

Genes: CLOINNGCF_015550705_02450, CLOINNGCF_015550705_02455, CLOINNGCF_015550705_01150, CLOINNGCF_015550705_02465, CLOINNGCF_015550705_08775, CLOINNGCF_015550705_09395, CLOINNGCF_015550705_02460, CLOINNGCF_015550705_02470, CLOINNGCF_015550705_02480, CLOINNGCF_015550705_02485, CLOINNGCF_015550705_02490, CLOINNGCF_015550705_02475, CLOINNGCF_015550705_12325